SRR9275361.asm1 (Gibbons-Lab/2021_microbiome_course_data): Transport, solvent extrusion
Organism: an organism or community that the file does not name
4 reactions and 2 genes.
The model file names no subsystems; reactions are grouped by the subsystem or pathway that their identifiers have in BiGG, VMH, KEGG or MetaCyc, so a group may be only a fragment of its pathway.

1. Chloramphenicol extrusion via ABC system
   ATP [cytosol] + Chloramphenicol [cytosol] + H2O [cytosol] → ADP [cytosol] + Chloramphenicol [extracellular space] + H+ [cytosol] + Phosphate [cytosol]
   Genes: k141_35_3

2. Formaldehyde extrusion  pp
   Formaldehyde [cytosol] + H+ [periplasm] → Formaldehyde [periplasm] + H+ [cytosol]
   Genes: k141_71_55

3. Indole 3 acetic acid export  periplasm
   H+ [periplasm] + Indole 3 acetate [cytosol] → H+ [cytosol] + Indole 3 acetate [periplasm]

4. Phenylethanol extrusiont via ABC system
   ATP [cytosol] + H2O [cytosol] + Phenylethyl alcohol [cytosol] → ADP [cytosol] + H+ [cytosol] + Phenylethyl alcohol [extracellular space] + Phosphate [cytosol]
   Genes: k141_35_3

Genes: k141_35_3, k141_71_55